One subsystem of AGORA 1.03 Subdoligranulum variabile DSM 15176, a genome-scale metabolic model of Subdoligranulum variabile DSM 15176: 10 reactions and 22 genes.

1. 3-deoxy-D-arabino-heptulosonate 7-phosphate synthetase, EC 2.5.1.54
   D-Erythrose 4-phosphate + H2O + Phosphoenolpyruvate => 2-Dehydro-3-deoxy-D-arabino-heptonate 7-phosphate + phosphate  (cytosol)
   Genes: 411471.5.peg.2401 or 411471.5.peg.2644 or 411471.5.peg.3136 or 411471.5.peg.3383

2. 3-dehydroquinate synthase, EC 4.2.3.4
   2-Dehydro-3-deoxy-D-arabino-heptonate 7-phosphate => 3-Dehydroquinate + phosphate  (cytosol)
   Genes: 411471.5.peg.2647 or 411471.5.peg.3386

3. L-arogenate:2-oxoglutarate aminotransferase
   L-Arogenate + Oxaloacetate <=> L-aspartate(1-) + Prephenate  (cytosol)
   Genes: 411471.5.peg.322 or 411471.5.peg.5771

4. prephenate dehydratase, EC 4.2.1.51, 4.2.1.91
   H+ + Prephenate => CO2 + H2O + keto-phenylpyruvate  (cytosol)
   Genes: 411471.5.peg.2648 or 411471.5.peg.3387

5. Phenylalanine Transaminase, EC 2.6.1.1, 2.6.1.5, 2.6.1.57
   2-Oxoglutarate + L-phenylalanine <=> L-glutamate(1-) + keto-phenylpyruvate  (cytosol)
   Genes: 411471.5.peg.2707 or 411471.5.peg.3445

6. shikimate dehydrogenase, EC 1.1.1.25, 1.1.1.282
   3-Dehydroshikimate + H+ + NADPH <=> NADP+ + Shikimate  (cytosol)
   Genes: 411471.5.peg.196 or 411471.5.peg.2645 or 411471.5.peg.3384 or 411471.5.peg.5578

7. shikimate kinase, EC 2.7.1.71
   ATP + Shikimate => ADP + H+ + Shikimate 5-phosphate  (cytosol)
   Genes: 411471.5.peg.198 or 411471.5.peg.2645 or 411471.5.peg.3384 or 411471.5.peg.5576

8. 3-phosphoshikimate 1-carboxyvinyltransferase, EC 2.5.1.19
   Phosphoenolpyruvate + Shikimate 5-phosphate <=> 5-O-(1-Carboxyvinyl)-3-phosphoshikimate + phosphate  (cytosol)
   Genes: 411471.5.peg.2643 or 411471.5.peg.3382

9. chorismate synthase, EC 4.2.3.5
   5-O-(1-Carboxyvinyl)-3-phosphoshikimate => chorismate + phosphate  (cytosol)
   Genes: 411471.5.peg.2646 or 411471.5.peg.3385

10. chorismate mutase, EC 5.4.99.5
   chorismate => Prephenate  (cytosol)
   Genes: 411471.5.peg.2648 or 411471.5.peg.3387

Subsystem: Phenylalanine metabolism